2,4-dinitrotoluene degradation in an organism or community that the file does not name
Subsystem of SRR22360836_bin.2 (ParkinsonLab/Chicken_microbiome), a genome-scale metabolic model of an organism or community that the file does not name. It holds 3 reactions and 1 gene.

1. 2-Methyl-3-oxopropanoate:NAD+ oxidoreductase (CoA-propanoylating) (rxn00671_c0), EC 1.2.1.27
   NAD + CoA + 3-Oxo-2-methylpropanoate → NADH + CO2 + Propionyl-CoA  (cytosol)
   Genes: k141_1997_1567_227

2. 3-Oxopropanoate:NAD+ oxidoreductase (decarboxylating, CoA-acetylating) (rxn02424_c0), EC 1.2.1.27
   H2O + NAD + CoA + 3-Oxo-2-methylpropanoate → H+ + NADH + Propionyl-CoA + H2CO3  (cytosol)
   Genes: k141_1997_1567_227

3. (S)-Methylmalonate semialdehyde:NAD+ oxidoreductase (CoA-propanoylating) (rxn15094_c0), EC 1.2.1.27
   NAD + CoA + (2S)-2-methyl-3-oxopropanoate → NADH + CO2 + Propionyl-CoA  (cytosol)
   Genes: k141_1997_1567_227